Transport, ABC system in an organism or community that the file does not name
Subsystem of SRR9219860.asm1 (Gibbons-Lab/2021_microbiome_course_data), a genome-scale metabolic model of an organism or community that the file does not name. It holds 22 reactions and 23 genes.
The model file names no subsystems; reactions are grouped by the subsystem or pathway that their identifiers have in BiGG, VMH, KEGG or MetaCyc, so a group may be only a fragment of its pathway.

1. GABA transport via ABC system  periplasm
   4-Aminobutanoate [periplasm] + ATP [cytosol] + H2O [cytosol] => 4-Aminobutanoate [cytosol] + ADP [cytosol] + H+ [cytosol] + Phosphate [cytosol]
   Genes: k141_1306_57 and k141_2180_2 and k141_373_32

2. L Alaninylglutamate  LalaLglu  transport via ABC system  periplasm
   L-alanine-L-glutamate [periplasm] + ATP [cytosol] + H2O [cytosol] => L-alanine-L-glutamate [cytosol] + ADP [cytosol] + H+ [cytosol] + Phosphate [cytosol]
   Genes: k141_713_140 and k141_713_141 and k141_713_142 and k141_713_143 and k141_713_144

3. L Alaninylhistidine  Ala His  transport via ABC system  periplasm
   L alaninylhistidine [periplasm] + ATP [cytosol] + H2O [cytosol] => ADP [cytosol] + L alaninylhistidine [cytosol] + H+ [cytosol] + Phosphate [cytosol]
   Genes: k141_713_140 and k141_713_141 and k141_713_142 and k141_713_143 and k141_713_144

4. L Alaninylleucine  Ala Leu  transport via ABC system  periplasm
   L alaninylleucine [periplasm] + ATP [cytosol] + H2O [cytosol] => ADP [cytosol] + L alaninylleucine [cytosol] + H+ [cytosol] + Phosphate [cytosol]
   Genes: k141_713_140 and k141_713_141 and k141_713_142 and k141_713_143 and k141_713_144

5. L Alaninylthreonine  Ala thr  transport via ABC system  periplasm
   L alaninylthreonine [periplasm] + ATP [cytosol] + H2O [cytosol] => ADP [cytosol] + L alaninylthreonine [cytosol] + H+ [cytosol] + Phosphate [cytosol]
   Genes: k141_713_140 and k141_713_141 and k141_713_142 and k141_713_143 and k141_713_144

6. L Alaninyltryptophan  Ala Trp  transport via ABC system  periplasm
   L alaninyltryptophan [periplasm] + ATP [cytosol] + H2O [cytosol] => ADP [cytosol] + L alaninyltryptophan [cytosol] + H+ [cytosol] + Phosphate [cytosol]
   Genes: k141_713_140 and k141_713_141 and k141_713_142 and k141_713_143 and k141_713_144

7. Carnosine transport via ABC system  periplasm
   ATP [cytosol] + L-Carnosine [periplasm] + H2O [cytosol] => ADP [cytosol] + L-Carnosine [cytosol] + H+ [cytosol] + Phosphate [cytosol]
   Genes: k141_713_140 and k141_713_141 and k141_713_142 and k141_713_143 and k141_713_144

8. D valine transport via ABC system  periplasm
   ATP [cytosol] + H2O [cytosol] + D Valine [periplasm] => ADP [cytosol] + H+ [cytosol] + Phosphate [cytosol] + D Valine [cytosol]
   Genes: k141_1271_76 and k141_1271_79 and k141_1271_80 and k141_1271_81 and k141_1271_82

9. L Glycinylglutamine  Gly Gln  transport via ABC system  periplasm
   ATP [cytosol] + L glycinylglutamine [periplasm] + H2O [cytosol] => ADP [cytosol] + L glycinylglutamine [cytosol] + H+ [cytosol] + Phosphate [cytosol]
   Genes: k141_713_140 and k141_713_141 and k141_713_142 and k141_713_143 and k141_713_144

10. L Glycinylglutamate  Gly Glu  transport via ABC system  periplasm
   ATP [cytosol] + L glycinylglutamate [periplasm] + H2O [cytosol] => ADP [cytosol] + L glycinylglutamate [cytosol] + H+ [cytosol] + Phosphate [cytosol]
   Genes: k141_713_140 and k141_713_141 and k141_713_142 and k141_713_143 and k141_713_144

11. L Glycinilglycine  Gly Gly  transport via ABC system  periplasm
   ATP [cytosol] + Glycylglycine [periplasm] + H2O [cytosol] => ADP [cytosol] + Glycylglycine [cytosol] + H+ [cytosol] + Phosphate [cytosol]
   Genes: k141_713_140 and k141_713_141 and k141_713_142 and k141_713_143 and k141_713_144

12. L Glycinylmethionine  Gly Met  transport via ABC system  periplasm
   ATP [cytosol] + L Glycinylmethionine [periplasm] + H2O [cytosol] => ADP [cytosol] + L Glycinylmethionine [cytosol] + H+ [cytosol] + Phosphate [cytosol]
   Genes: k141_713_140 and k141_713_141 and k141_713_142 and k141_713_143 and k141_713_144

13. L Glycinilphenylalanin  Gly Phe  transport via ABC system  periplasm
   ATP [cytosol] + Glycylphenylalanine [periplasm] + H2O [cytosol] => ADP [cytosol] + Glycylphenylalanine [cytosol] + H+ [cytosol] + Phosphate [cytosol]
   Genes: k141_713_140 and k141_713_141 and k141_713_142 and k141_713_143 and k141_713_144

14. L Glycinylserine  Gly Ser  transport via ABC system  periplasm
   ATP [cytosol] + L glycinylserine [periplasm] + H2O [cytosol] => ADP [cytosol] + L glycinylserine [cytosol] + H+ [cytosol] + Phosphate [cytosol]
   Genes: k141_713_140 and k141_713_141 and k141_713_142 and k141_713_143 and k141_713_144

15. L Histidinylglycine  His Gly  transport via ABC system  periplasm
   ATP [cytosol] + H2O [cytosol] + L histidinylglycine [periplasm] => ADP [cytosol] + H+ [cytosol] + L histidinylglycine [cytosol] + Phosphate [cytosol]
   Genes: k141_713_140 and k141_713_141 and k141_713_142 and k141_713_143 and k141_713_144

16. L Histidinylhistidine  His His  transport via ABC system  periplasm
   ATP [cytosol] + H2O [cytosol] + L histidinylhistidine [periplasm] => ADP [cytosol] + H+ [cytosol] + L histidinylhistidine [cytosol] + Phosphate [cytosol]
   Genes: k141_713_140 and k141_713_141 and k141_713_142 and k141_713_143 and k141_713_144

17. L leucylleucine  leuleu  transport via ABC system  periplasm
   ATP [cytosol] + H2O [cytosol] + Leucylleucine [periplasm] => ADP [cytosol] + H+ [cytosol] + Leucylleucine [cytosol] + Phosphate [cytosol]
   Genes: k141_713_140 and k141_713_141 and k141_713_142 and k141_713_143 and k141_713_144

18. Phenylacetaldehyde transport via ABC system  periplasm
   ATP [cytosol] + H2O [cytosol] + Phenylacetaldehyde [periplasm] => ADP [cytosol] + H+ [cytosol] + Phenylacetaldehyde [cytosol] + Phosphate [cytosol]
   Genes: k141_932_47

19. Phenyl ethylamine transport via ABC system  periplasm
   ATP [cytosol] + H2O [cytosol] + Phenethylamine [periplasm] => ADP [cytosol] + H+ [cytosol] + Phenethylamine [cytosol] + Phosphate [cytosol]
   Genes: k141_932_47

20. Siroheme transport via ABC system  periplasm to cytosol
   ATP [cytosol] + H2O [cytosol] + Siroheme [periplasm] => ADP [cytosol] + H+ [cytosol] + Phosphate [cytosol] + Siroheme [cytosol]
   Genes: k141_125_2 and k141_1271_14 and k141_1271_18

21. Urea transport via ABC system (periplasm)
   ATP [cytosol] + H2O [cytosol] + Urea [periplasm] => ADP [cytosol] + H+ [cytosol] + Phosphate [cytosol] + Urea [cytosol]
   Genes: k141_1271_79 and k141_1271_81 and k141_1271_82

22. Pentanesulfonate transport via ABC system  periplasm
   ATP [cytosol] + H2O [cytosol] + Pentanesulfonate [periplasm] => ADP [cytosol] + H+ [cytosol] + Pentanesulfonate [cytosol] + Phosphate [cytosol]
   Genes: (k141_2386_177 and k141_2386_178 and k141_2386_179) or (k141_263_72 and k141_263_74 and k141_263_75)